AGORA2 Lactobacillus paracasei subsp paracasei Lpp17: Heme synthesis
Organism: Lactobacillus paracasei subsp paracasei Lpp17
6 reactions and 1 gene.
Reactions are grouped by the subsystem they have in other AGORA2 strains.

1. Ferrochelatase, Cytosol
   Fe2+ + Protoporphyrin -> 2 proton + Protoheme  (cytoplasm)
   Genes: LPP17_RS09260

2. glutamate-1-semialdehyde aminotransferase, EC 5.4.3.8
   L-Glutamate 1-semialdehyde <-> 5-Amino-4-oxopentanoate  (cytoplasm)

3. Porphobilinogen Synthase, EC 4.2.1.24
   2 5-Amino-4-oxopentanoate -> 2 Water + proton + Porphobilinogen  (cytoplasm)

4. Hydroxymethylbilane Synthase, EC 2.5.1.61, 4.3.1.8
   Water + 4 Porphobilinogen -> Hydroxymethylbilane + 4 Ammonium  (cytoplasm)

5. Uroporphyrinogen-Iii Synthase, EC 4.2.1.75
   Hydroxymethylbilane -> Water + Uroporphyrinogen III  (cytoplasm)

6. Uroporphyrinogen Decarboxylase (Uroporphyrinogen Iii), EC 4.1.1.37
   4 proton + Uroporphyrinogen III -> 4 Carbon dioxide + Coproporphyrinogen III  (cytoplasm)